Cardiolipin Biosynthesis CL(10:0/15:0/17:0/i-18:0) (SMP0599724)

Organism: Rattus norvegicus
Category: Metabolite Pathway / Metabolic
Propagated by homology from SMP0177864

Summary:
Cardiolipin (CL) is an important component of the inner mitochondrial membrane where it constitutes about 20% of the total lipid composition. It is essential for the optimal function of numerous enzymes that are involved in mitochondrial energy metabolism (Wikipedia). Cardiolipin biosynthesis occurs mainly in the mitochondria, but there also exists an alternative synthesis route for CDP-diacylglycerol that takes place in the endoplasmic reticulum. This second route may supplement this pathway. All membrane-localized enzymes are coloured dark green in the image. First, dihydroxyacetone phosphate (or glycerone phosphate) from glycolysis is used by the cytosolic enzyme glycerol-3-phosphate dehydrogenase [NAD(+)] to synthesize sn-glycerol 3-phosphate. Second, the mitochondrial outer membrane enzyme glycerol-3-phosphate acyltransferase esterifies an acyl-group to the sn-1 position of sn-glycerol 3-phosphate to form 1-acyl-sn-glycerol 3-phosphate (lysophosphatidic acid or LPA). Third, the enzyme 1-acyl-sn-glycerol-3-phosphate acyltransferase converts LPA into phosphatidic acid (PA or 1,2-diacyl-sn-glycerol 3-phosphate) by esterifying an acyl-group to the sn-2 position of the glycerol backbone. PA is then transferred to the inner mitochondrial membrane to continue cardiolipin synthesis. Fourth, magnesium-dependent phosphatidate cytidylyltransferase catalyzes the conversion of PA into CDP-diacylglycerol. Fifth, CDP-diacylglycerol--glycerol-3-phosphate 3-phosphatidyltransferase synthesizes phosphatidylglycerophosphate (PGP). Sixth, phosphatidylglycerophosphatase and protein-tyrosine phosphatase dephosphorylates PGP to form phosphatidylglycerol (PG). Last, cardiolipin synthase catalyzes the synthesis of cardiolipin by transferring a phosphatidyl group from a second CDP-diacylglycerol to PG. It requires a divalent metal cation cofactor.

References:
PMID 15057822, PMID 22673903, PMID 15489334, PMID 15632090